One subsystem of L_lactis_NZ9000 (DriesClose/Validation-PaRMMoSaHN), a genome-scale metabolic model of an organism or community that the file does not name: 6 reactions and 5 genes.

reaction | equation | compartment | EC | gene rule | PMID
diphosphate phosphohydrolase | H2O + PPi => 2 Phosphate + H+ | cytosol | 3.6.1.1 | KDHFCO_10350 | -
Triphosphate phosphohydrolase | H2O + Triphosphate => PPi + Phosphate + H+ | cytosol | 3.6.1.1 | KDHFCO_10350 | -
AMP:diphosphate phospho-D-ribosyltransferase | PRPP + Adenine => PPi + H+ + AMP | cytosol | 2.4.2.7 | KDHFCO_00090 or KDHFCO_03220 or KDHFCO_05205 | -
GMP:diphosphate 5-phospho-alpha-D-ribosyltransferase | PRPP + Guanine => PPi + H+ + GMP | cytosol | 2.4.2.7 | KDHFCO_00090 or KDHFCO_03220 or KDHFCO_05205 or KDHFCO_07060 | -
1-(5'-Phosphoribosyl)-5-amino-4-imidazolecarboxamide:pyrophosphate phosphoribosyltransferase | PRPP + 5-Amino-4-imidazolecarboxyamide => PPi + H+ + AICAR | cytosol | 2.4.2.7 | KDHFCO_03220 | -
adenine phosphoribosyltransferase | PPi + H+ + AICAR <=> PRPP + C04051 | cytosol | 2.4.2.7 | KDHFCO_03220 | -

Genes: KDHFCO_10350, KDHFCO_00090, KDHFCO_03220, KDHFCO_05205, KDHFCO_07060

Subsystem: (aminomethyl)phosphonate degradation